Pathway: Pyrimidine metabolism - Haloferax volcanii DS2
KEGG pathway hvo00240
Organism: Haloferax volcanii DS2 (Prokaryotes > Archaea > Methanobacteriota > Haloferax)
Projected from a reference pathway through KEGG orthologs, so not all of it need apply to this organism.
Class: Metabolism > Nucleotide metabolism

De novo pyrimidine biosynthesis, glutamine (+ PRPP) => UMP (module M00051, complete in this genome)
(1) L-Glutamine => Carbamoyl phosphate. 2 ATP + L-Glutamine + HCO3- + H2O <=> 2 ADP + Orthophosphate + L-Glutamate + Carbamoyl phosphate (R00575, EC 6.3.5.5). Catalysed by carbamoyl-phosphate synthase large subunit: carB (HVO_2361); carbamoyl-phosphate synthase small subunit: carA (HVO_2508).
(2) Carbamoyl phosphate => N-Carbamoyl-L-aspartate. Carbamoyl phosphate + L-Aspartate <=> Orthophosphate + N-Carbamoyl-L-aspartate (R01397, EC 2.1.3.2). Catalysed by aspartate carbamoyltransferase catalytic subunit: pyrB (HVO_1454); aspartate carbamoyltransferase regulatory subunit: pyrI (HVO_1455).
(3) N-Carbamoyl-L-aspartate <=> (S)-Dihydroorotate. (S)-Dihydroorotate + H2O <=> N-Carbamoyl-L-aspartate (R01993, EC 3.5.2.3). Catalysed by dihydroorotase: pyrC (HVO_1816).
(4) (S)-Dihydroorotate <=> Orotate. (S)-Dihydroorotate + Quinone <=> Orotate + Hydroquinone (R01868, EC 1.3.5.2). Catalysed by dihydroorotate dehydrogenase: pyrD (HVO_2943).
(5) Orotate + 5-Phospho-alpha-D-ribose 1-diphosphate <=> Orotidine 5'-phosphate. Orotidine 5'-phosphate + Diphosphate <=> Orotate + 5-Phospho-alpha-D-ribose 1-diphosphate (R01870, EC 2.4.2.10). Catalysed by orotate phosphoribosyltransferase: pyrE2 (HVO_0333).
(6) Orotidine 5'-phosphate => UMP. Orotidine 5'-phosphate <=> UMP + CO2 (R00965, EC 4.1.1.23). Catalysed by orotidine-5'-phosphate decarboxylase: pyrF (HVO_2577).

Pyrimidine ribonucleotide biosynthesis, UMP => UDP/UTP,CDP/CTP (module M00052, complete in this genome)
(1) UMP <=> UDP. ATP + UMP <=> ADP + UDP (R00158, EC 2.7.4.22). Catalysed by uridylate kinase: HVO_1866.
(2) UDP <=> UTP. ATP + UDP <=> ADP + UTP (R00156, EC 2.7.4.6). Catalysed by nucleoside-diphosphate kinase: ndk (HVO_2740).
(3) UTP => CTP. ATP + UTP + Ammonia <=> ADP + Orthophosphate + CTP (R00571, EC 6.3.4.2). Catalysed by CTP synthase: pyrG (HVO_2624). Alternatively: ATP + UTP + L-Glutamine + H2O <=> ADP + Orthophosphate + CTP + L-Glutamate (R00573, EC 6.3.4.2). Catalysed by CTP synthase: pyrG.
(4) CTP <=> CDP. ATP + CDP <=> ADP + CTP (R00570, EC 2.7.4.6). Catalysed by nucleoside-diphosphate kinase: ndk.

Pyrimidine deoxyribonucleotide biosynthesis, UDP => dTTP (module M00938, partly present)
(1) UDP => dUDP. dUDP + Thioredoxin disulfide + H2O <=> Thioredoxin + UDP (R02018, EC 1.17.4.1). Catalysed by ribonucleoside-diphosphate reductase alpha chain: nrdJ (HVO_2452).
(2) dUDP <=> dUTP. ATP + dUDP <=> ADP + dUTP (R02331, EC 2.7.4.6). Catalysed by nucleoside-diphosphate kinase: ndk.
(3) dUTP => dUMP. dUTP + H2O <=> dUMP + Diphosphate (R02100, EC 3.6.1.23). Catalysed by dUTP diphosphatase: dut (HVO_1956).
(4) dUMP => dTMP. dUMP + 5,10-Methylenetetrahydrofolate <=> Dihydrofolate + dTMP (R02101, EC 2.1.1.45). Catalysed by thymidylate synthase: hts (HVO_2918).
(5) dTMP => dTDP. ATP + dTMP <=> ADP + dTDP (R02094, EC 2.7.4.9). Catalysed by dTMP kinase: tmk (HVO_2207).
(6) dTDP <=> dTTP. ATP + dTDP <=> ADP + dTTP (R02093, EC 2.7.4.6). Catalysed by nucleoside-diphosphate kinase: ndk.

Pyrimidine degradation, uracil => beta-alanine, thymine => 3-aminoisobutanoate (module M00046, partly present)
(1) Uracil <=> 5,6-Dihydrouracil. Reaction R00978 or R00977. No gene is listed for this step.
(2) 5,6-Dihydrouracil <=> 3-Ureidopropionate. 5,6-Dihydrouracil + H2O <=> 3-Ureidopropionate (R02269, EC 3.5.2.2). Catalysed by dihydropyrimidinase: pucH2 (HVO_A0303), HVO_A0570, pucH1 (HVO_B0302).
(3) 3-Ureidopropionate => beta-Alanine. 3-Ureidopropionate + H2O <=> beta-Alanine + CO2 + Ammonia (R00905, EC 3.5.1.6). Catalysed by beta-ureidopropionase / N-carbamoyl-L-amino-acid hydrolase: amaB2 (HVO_A0295), amaB3 (HVO_A0341), amaB4 (HVO_B0306).
(4) New starting compound: Thymine <=> (R)-5,6-Dihydrothymine. Reaction R01415 or R11026. No gene is listed for this step.
(5) (R)-5,6-Dihydrothymine <=> (R)-3-Ureidoisobutyrate. (R)-5,6-Dihydrothymine + H2O <=> (R)-3-Ureidoisobutyrate (R03055, EC 3.5.2.2). Catalysed by dihydropyrimidinase: pucH2, HVO_A0570, pucH1.
(6) (R)-3-Ureidoisobutyrate => (R)-3-Amino-2-methylpropanoate. (R)-3-Ureidoisobutyrate + H2O <=> (R)-3-Amino-2-methylpropanoate + CO2 + Ammonia (R04666, EC 3.5.1.6). Catalysed by beta-ureidopropionase / N-carbamoyl-L-amino-acid hydrolase: amaB2, amaB3, amaB4.

Deoxyribonucleotide biosynthesis, ADP/GDP/CDP/UDP => dATP/dGTP/dCTP/dUTP (module M00053, partly present)
(1) ADP => dADP. dADP + Thioredoxin disulfide + H2O <=> Thioredoxin + ADP (R02017, EC 1.17.4.1). Catalysed by ribonucleoside-diphosphate reductase alpha chain: nrdJ.
(2) dADP => dATP. ATP + dADP <=> ADP + dATP (R01137, EC 2.7.4.6). Catalysed by nucleoside-diphosphate kinase: ndk.
(3) New starting compound: GDP => dGDP. dGDP + Thioredoxin disulfide + H2O <=> GDP + Thioredoxin (R02019, EC 1.17.4.1). Catalysed by ribonucleoside-diphosphate reductase alpha chain: nrdJ.
(4) dGDP => dGTP. ATP + dGDP <=> ADP + dGTP (R01857, EC 2.7.4.6). Catalysed by nucleoside-diphosphate kinase: ndk.
(5) New starting compound: CDP => dCDP. dCDP + Thioredoxin disulfide + H2O <=> Thioredoxin + CDP (R02024, EC 1.17.4.1). Catalysed by ribonucleoside-diphosphate reductase alpha chain: nrdJ.
(6) dCDP <=> dCTP. ATP + dCDP <=> ADP + dCTP (R02326, EC 2.7.4.6). Catalysed by nucleoside-diphosphate kinase: ndk.
(7) New starting compound: UDP => dUDP. Reaction R02018 (nrdJ), as in step 1 of module M00938.
(8) dUDP <=> dUTP. Reaction R02331 (ndk), as in step 2 of module M00938.

Further reactions
  Uracil => UMP. UMP + Diphosphate <=> Uracil + 5-Phospho-alpha-D-ribose 1-diphosphate (R00966, EC 2.4.2.9). Catalysed by uracil phosphoribosyltransferase: upp (HVO_2981).
  UMP => Uridine. UMP + H2O <=> Uridine + Orthophosphate (R00963, EC 3.1.3.5). Catalysed by 5'/3'-nucleotidase: surE1 (HVO_1314), surE2 (HVO_A0228).
  Uridine => UMP. ATP + Uridine <=> ADP + UMP (R00964, EC 2.7.1.48). Catalysed by uridine kinase: udk (HVO_2797).
  UMP => Uracil. UMP + Orthophosphate <=> Uracil + D-Ribose 1,5-bisphosphate (R10838, EC 2.4.2.57). Catalysed by AMP phosphorylase: deoA (HVO_0965).
  Uridine => UMP. UTP + Uridine <=> UDP + UMP (R00967). Catalysed by uridine kinase: udk.
  Uridine => UMP. GTP + Uridine <=> GDP + UMP (R00968, EC 2.7.1.48). Catalysed by uridine kinase: udk.
  Uridine => UMP. ITP + Uridine <=> IDP + UMP (R00970). Catalysed by uridine kinase: udk.
  Uridine <=> Uracil. Uridine + Orthophosphate <=> Uracil + alpha-D-Ribose 1-phosphate (R01876, EC 2.4.2.3). Catalysed by uridine phosphorylase: udp1 (HVO_1579).
  Uridine => UMP. dGTP + Uridine <=> dGDP + UMP (R01880). Catalysed by uridine kinase: udk.
  Uridine => UMP. dTTP + Uridine <=> dTDP + UMP (R02097). Catalysed by uridine kinase: udk.
  Uridine => UMP. dCTP + Uridine <=> dCDP + UMP (R02327). Catalysed by uridine kinase: udk.
  Uridine => UMP. dUTP + Uridine <=> dUDP + UMP (R02332). Catalysed by uridine kinase: udk.
  dUMP => dUDP. ATP + dUMP <=> ADP + dUDP (R02098, EC 2.7.4.9). Catalysed by dTMP kinase: tmk.
  dUMP => Deoxyuridine. dUMP + H2O <=> Deoxyuridine + Orthophosphate (R02102, EC 3.1.3.5). Catalysed by 5'/3'-nucleotidase: surE1, surE2.
  Deoxyuridine => dUMP. ATP + Deoxyuridine <=> ADP + dUMP (R02099, EC 2.7.1.21). Catalysed by thymidine kinase: tdk (HVO_2891).
  Deoxyuridine <=> Uracil. Deoxyuridine + Orthophosphate <=> Uracil + 2-Deoxy-D-ribose 1-phosphate (R02484, EC 2.4.2.3). Catalysed by uridine phosphorylase: udp1.
  dTMP => Thymidine. dTMP + H2O <=> Thymidine + Orthophosphate (R01569, EC 3.1.3.5). Catalysed by 5'/3'-nucleotidase: surE1, surE2.
  Thymidine => dTMP. ATP + Thymidine <=> ADP + dTMP (R01567, EC 2.7.1.21). Catalysed by thymidine kinase: tdk.
  Cytidine => CMP. ATP + Cytidine <=> ADP + CMP (R00513, EC 2.7.1.48). Catalysed by uridine kinase: udk.
  CMP => Cytidine. CMP + H2O <=> Cytidine + Orthophosphate (R00511, EC 3.1.3.5). Catalysed by 5'/3'-nucleotidase: surE1, surE2.
  Cytidine => CMP. UTP + Cytidine <=> UDP + CMP (R00516). Catalysed by uridine kinase: udk.
  CMP <=> CDP. ATP + CMP <=> ADP + CDP (R00512, EC 2.7.4.25). Catalysed by CMP/dCMP kinase: cmk (HVO_2494).
  CMP => Cytosine. CMP + Orthophosphate <=> Cytosine + D-Ribose 1,5-bisphosphate (R10837, EC 2.4.2.57). Catalysed by AMP phosphorylase: deoA.
  dCMP => Deoxycytidine. dCMP + H2O <=> Deoxycytidine + Orthophosphate (R01664, EC 3.1.3.5). Catalysed by 5'/3'-nucleotidase: surE1, surE2.
  dCMP <=> dCDP. ATP + dCMP <=> ADP + dCDP (R01665, EC 2.7.4.25). Catalysed by CMP/dCMP kinase: cmk.
  2'-Deoxy-5-hydroxymethylcytidine-5'-diphosphate => 2'-Deoxy-5-hydroxymethylcytidine-5'-triphosphate. 2'-Deoxy-5-hydroxymethylcytidine-5'-diphosphate + ATP <=> 2'-Deoxy-5-hydroxymethylcytidine-5'-triphosphate + ADP (R00139, EC 2.7.4.6). Catalysed by nucleoside-diphosphate kinase: ndk.
  Deoxycytidine => Deoxyuridine. Deoxycytidine + H2O <=> Deoxyuridine + Ammonia (R02485, EC 3.5.4.5). Catalysed by cytidine deaminase: cdd (HVO_1581).
  dCTP => dUTP. dCTP + H2O <=> dUTP + Ammonia (R02325, EC 3.5.4.13). Catalysed by dCTP deaminase: dcd (HVO_0661).
  Cytidine => CMP. GTP + Cytidine <=> GDP + CMP (R00517, EC 2.7.1.48). Catalysed by uridine kinase: udk.
  Cytidine => CMP. dATP + Cytidine <=> dADP + CMP (R01548). Catalysed by uridine kinase: udk.
  Cytidine => Uridine. Cytidine + H2O <=> Uridine + Ammonia (R01878, EC 3.5.4.5). Catalysed by cytidine deaminase: cdd.
  Cytidine => CMP. dGTP + Cytidine <=> dGDP + CMP (R02091). Catalysed by uridine kinase: udk.
  Cytidine => CMP. dCTP + Cytidine <=> dCDP + CMP (R02371). Catalysed by uridine kinase: udk.
  Cytidine => CMP. dUTP + Cytidine <=> dUDP + CMP (R02372). Catalysed by uridine kinase: udk.
  3'-UMP => Uridine. 3'-UMP + H2O <=> Uridine + Orthophosphate (R01877, EC 3.1.3.6). Catalysed by 5'/3'-nucleotidase: surE1, surE2.
  3'-CMP => Cytidine. 3'-CMP + H2O <=> Cytidine + Orthophosphate (R02370, EC 3.1.3.6). Catalysed by 5'/3'-nucleotidase: surE1, surE2.

Modules complete in this genome
  De novo pyrimidine biosynthesis, glutamine (+ PRPP) => UMP (M00051)
  Pyrimidine ribonucleotide biosynthesis, UMP => UDP/UTP,CDP/CTP (M00052)
  Pentose bisphosphate pathway (nucleoside degradation), archaea, nucleoside/NMP => 3-PGA/glycerone phosphate (M00968)
